Organism: Saccharomyces cerevisiae
Category: Metabolite Pathway / Metabolic

Description
The biosynthesis of cardiolipin (CL) begins in the endoplasmic reticulum. Glycerone phosphate interacts with an NADPH resulting in the release of NADP and glycerol 3-phosphate. Glycerol 3-phosphate reacts with glycerol-3-phosphate O-acyltransferase resulting in the release of 1-acyl-sn-glycerol 3-phosphate (lysophosphatidic acid or LysoPA). The resulting compound reacts with an acyl-CoA via lysophosphatidate acyltransferase, resulting in the release of a phosphatidic acid (PA or 1,2-diacyl-sn-glycerol 3-phosphate). Phosphatidic acid is transported to the mitochondrial outer membrane. Once in, it gets transported into the mitochondrial inner membrane. The phosphatidic acid reacts with cytidine triphosphate through a phosphatidate cytidyltransferase resulting in the release of a CDP-diacylglycerol (CDP-DG). The resulting compound reacts with a glycerol 3-phosphate through a CDP-diacylglycerol-glycerol-3-phosphate 3-phosphatidyltransferase resulting in the release of cytidine monophosphate and phosphatidylglycerophosphate (PGP). PGP reacts with phosphatidylglycerophosphatase GEP4 resulting in the release of phosphatidylglycerol (PG). PG reacts with a CDP-DG through a cardiolipin synthase resulting in the release of CL and cytidine monophosphate. Cardiolipin remodelling begins with the removal of an acyl chain to form 1-monolysocardiolipin (1-MLCL) via the lipase Cld1p. This is followed by the enzyme Taz1p transferring an acyl chain from a phospholipid (e.g. phosphatidylcholine) to reform cardiolipin.

Proteins
Glycerol-3-phosphate O-acyltransferase 2 (GPT2, P36148); Glycerol-3-phosphate O-acyltransferase 1 (SCT1, P32784); acyl-CoA:lyso-phospholipid acyltransferase (ALE1, Q08548); Probable 1-acyl-sn-glycerol-3-phosphate acyltransferase (SLC1, P33333); Lipase 4 (TGL4, P36165); Lysophosphatidic acid:oleoyl-CoA acyltransferase 1 (LOA1, Q06508); Lipase 5 (TGL5, Q12043); CDP-diacylglycerol--glycerol-3-phosphate 3-phosphatidyltransferase (PGS1, P25578); Phosphatidate cytidylyltransferase, mitochondrial (TAM41, P53230); Phosphatidylglycerophosphatase GEP4, mitochondrial (GEP4, P38812); Protein UPS1, mitochondrial (UPS1, Q05776); Mitochondrial distribution and morphology protein 34 (MDM34, P53083); Phosphatidate cytidylyltransferase (CDS1, P38221); Mitochondrial distribution and morphology protein 35 (MDM35, O60200); Maintenance of mitochondrial morphology protein 1 (MMM1, P41800); Mitochondrial distribution and morphology protein 10 (MDM10, P18409); Mitochondrial distribution and morphology protein 12 (MDM12, Q92328); Cardiolipin synthase (CMP-forming) (CRD1, Q07560); lipase Cldp1 (CENPK1137D_3078, N1P9W4); transacylase Taz1p (CENPK1137D_1833, N1NWI7)

Metabolites
(2E)-Hexadecenoyl-CoA; 1-MLCL(0:0/16:0/16:0/16:0); 1-palmitoylglycerol 3-phosphate; 2-MLCL(16:0/16:0/16:0/0:0); CDP-DG(12:0/14:0); CDP-DG(16:0/16:0); CL(12:0/14:0/22:1(11Z)/24:0); Coenzyme A; Cytidine monophosphate; Cytidine triphosphate; Glycerol 3-phosphate; Glycerone phosphate; Hydrogen Ion; NADP; NADPH; PA(12:0/14:0); PG(16:0/16:0); PGP(16:0/16:0); Palmityl-CoA; Phosphate; Pyrophosphate; Water

Reactions and transport
1. Hydrogen Ion + Glycerone phosphate + NADPH => NADP + Glycerol 3-phosphate
2. (2E)-Hexadecenoyl-CoA + Glycerol 3-phosphate => Coenzyme A + 1-palmitoylglycerol 3-phosphate; enzyme: Glycerol-3-phosphate O-acyltransferase (GPT2, SCT1)
3. Palmityl-CoA + 1-palmitoylglycerol 3-phosphate => Coenzyme A + PA(12:0/14:0); enzyme: oleoyl-CoA: lysophosphatidate acyltransferase (LOA1, ALE1, TGL4, SLC1, TGL5)
4. Transport: PA(12:0/14:0) [Mitochondrial Outer Membrane] => PA(12:0/14:0) [Inner Membrane]; transporter: Ups1/Mdm35p heterodimer (UPS1, MDM35)
5. Transport: PA(12:0/14:0) [Endoplasmic Reticulum] => PA(12:0/14:0) [Mitochondrial Outer Membrane]; transporter: ERMES COMPLEX (MMM1, MDM12, MDM10, MDM34)
6. Cytidine triphosphate + Hydrogen Ion + PA(12:0/14:0) => CDP-DG(12:0/14:0) + Pyrophosphate; enzyme: Phosphatidate cytidylyltransferase (CDS1, TAM41); EC 2.7.7.41
7. CDP-DG(12:0/14:0) + Glycerol 3-phosphate => Cytidine monophosphate + PGP(16:0/16:0) + Hydrogen Ion; enzyme: CDP-diacylglycerol--glycerol-3-phosphate 3-phosphatidyltransferase (PGS1); EC 2.7.8.5
8. Water + PGP(16:0/16:0) => PG(16:0/16:0) + Phosphate; enzyme: Phosphatidylglycerophosphatase GEP4, mitochondrial (GEP4); EC 3.1.3.27
9. PG(16:0/16:0) + CDP-DG(16:0/16:0) => Cytidine monophosphate + Hydrogen Ion + CL(12:0/14:0/22:1(11Z)/24:0); enzyme: Cardiolipin synthase (CMP-forming) (CRD1); EC 2.7.8.41
10. CL(12:0/14:0/22:1(11Z)/24:0) => CL(12:0/14:0/22:1(11Z)/24:0) (the change is not specified)
11. CL(12:0/14:0/22:1(11Z)/24:0) => 1-MLCL(0:0/16:0/16:0/16:0); enzyme: lipase Cldp1 (CENPK1137D_3078)
12. 1-MLCL(0:0/16:0/16:0/16:0) => 2-MLCL(16:0/16:0/16:0/0:0)
13. 2-MLCL(16:0/16:0/16:0/0:0) => 2-MLCL(16:0/16:0/16:0/0:0) (the change is not specified)
14. 2-MLCL(16:0/16:0/16:0/0:0) => CL(12:0/14:0/22:1(11Z)/24:0); enzyme: transacylase Taz1p (CENPK1137D_1833)

References
PMID 8196651, PMID 7961476, PMID 15210723, PMID 7476212, PMID 8789261, PMID 9169874, PMID 11544256, PMID 8196765, PMID 24374639, PMID 7608137, PMID 1332308, PMID 8972579, PMID 8203164

Pathway: Cardiolipin Biosynthesis CL(12:0/14:0/22:1(11Z)/24:0) (SMP0005548, PW006346)